Glycine, serine and threonine metabolism in Alcanivorax borkumensis SK2
Subsystem of KBase model GCF_000009365.1, a genome-scale metabolic model of Alcanivorax borkumensis SK2. It holds 17 reactions and 21 genes.
The model file names no subsystems; reactions are grouped by the subsystem or pathway that their identifiers have in BiGG, VMH, KEGG or MetaCyc, so a group may be only a fragment of its pathway.

reaction | equation | compartment | EC | gene rule | PMID
ATP:L-aspartate 4-phosphotransferase | ATP + L-Aspartate <=> ADP + 4-Phospho-L-aspartate | cytosol | 2.7.2.4 | ABO_RS09265 | -
L-Aspartate-4-semialdehyde:NADP+ oxidoreductase (phosphorylating) | NADPH + H+ + 4-Phospho-L-aspartate => NADP + Phosphate + L-Aspartate4-semialdehyde | cytosol | 1.2.1.11 | ABO_RS07595 | -
L-Homoserine:NAD+ oxidoreductase | NAD + L-Homoserine <=> NADH + H+ + L-Aspartate4-semialdehyde | cytosol | 1.1.1.3 | ABO_RS04160 | -
L-Homoserine:NADP+ oxidoreductase | NADP + L-Homoserine <=> NADPH + H+ + L-Aspartate4-semialdehyde | cytosol | 1.1.1.3 | ABO_RS04160 | -
glycine:oxygen oxidoreductase (deaminating) | H2O + O2 + Glycine => NH3 + H2O2 + Glyoxalate | cytosol | 1.4.3.19, 1.4.3.2, 1.4.3.3 | ABO_RS02435 | -
ATP:L-homoserine O-phosphotransferase | ATP + L-Homoserine <=> ADP + H+ + O-Phospho-L-homoserine | cytosol | 2.7.1.39 | ABO_RS00215 and ABO_RS07440 | -
O-phospho-L-homoserine phosphate-lyase (adding water;L-threonine-forming) | H2O + O-Phospho-L-homoserine => Phosphate + L-Threonine | cytosol | 4.2.3.1, 4.2.99.2 | ABO_RS04165 | -
L-threonine ammonia-lyase (2-oxobutanoate-forming) | L-Threonine => NH3 + 2-Oxobutyrate | cytosol | 4.3.1.19 | ABO_RS13310 | -
O-phospho-L-serine phosphohydrolase | H2O + phosphoserine => Phosphate + L-Serine | cytosol | 3.1.3.3 | ABO_RS12045 and ABO_RS07440 and ABO_RS12495 | -
5,10-Methylenetetrahydrofolate:glycine hydroxymethyltransferase | H2O + Glycine + 5-10-Methylenetetrahydrofolate <=> L-Serine + Tetrahydrofolate | cytosol | 2.1.2.1 | ABO_RS11175 | -
L-serine hydro-lyase [adding 1-C-(indol-3-yl)glycerol 3-phosphate; L-tryptophan and glyceraldehyde-3-phosphate-forming] | L-Serine + Indoleglycerol phosphate => H2O + L-Tryptophan + Glyceraldehyde3-phosphate | cytosol | 4.2.1.20 | ABO_RS07570 and ABO_RS07565 | -
S-aminomethyldihydrolipoylprotein:(6S)-tetrahydrofolate aminomethyltransferase (ammonia-forming) | Tetrahydrofolate + S-Aminomethyldihydrolipoylprotein => NH3 + 5-10-Methylenetetrahydrofolate + Dihydrolipolprotein | cytosol | 2.1.2.10 | ABO_RS13250 and ABO_RS13255 | -
dihydrolipoylprotein:NAD+ oxidoreductase | NAD + Dihydrolipolprotein <=> NADH + H+ + Lipoylprotein | cytosol | 1.8.1.4 | ABO_RS13250 or (ABO_RS13250 and ABO_RS13240 and ABO_RS13245) | -
glycine:lipoylprotein oxidoreductase (decarboxylating and acceptor-aminomethylating) | Glycine + H+ + Lipoylprotein => CO2 + S-Aminomethyldihydrolipoylprotein | cytosol | 1.4.4.2 | ABO_RS13240 or ABO_RS13245 | -
3-Phospho-D-glycerate:NAD+ 2-oxidoreductase | NAD + 3-Phosphoglycerate <=> NADH + H+ + 3-Phosphonooxypyruvate | cytosol | 1.1.1.95 | ABO_RS00345 | -
3-Phosphoserine:2-oxoglutarate aminotransferase | 2-Oxoglutarate + phosphoserine <=> L-Glutamate + 3-Phosphonooxypyruvate | cytosol | 2.6.1.52 | ABO_RS09035 | -
choline dehydrogenase | NAD + Choline <=> NADH + H+ + Betaine aldehyde | cytosol | 1.1.1.1 | ABO_RS13850 and ABO_RS00940 | -